Phosphatidylethanolamine Biosynthesis PE(18:3(9Z,12Z,15Z)/20:1(11Z)) (SMP0082484, PW083502)

Organism: Bos taurus
Category: Metabolic
Propagated by homology from PW016230

Reactions
1. PC(18:3(9Z,12Z,15Z)/20:1(11Z)) + L-Serine => Choline + PS(18:3(9Z,12Z,15Z)/20:1(11Z)); catalysed by Phosphatidylserine synthase 1 (PTDSS1); EC 2.7.8.-
2. Transport: PS(18:3(9Z,12Z,15Z)/20:1(11Z)) [Endoplasmic Reticulum Membrane] => PS(18:3(9Z,12Z,15Z)/20:1(11Z)) [Mitochondrial Inner Membrane]
3. PS(18:3(9Z,12Z,15Z)/20:1(11Z)) => PE(18:3(9Z,12Z,15Z)/20:1(11Z)) + Carbon dioxide; catalysed by Phosphatidylserine decarboxylase proenzyme, mitochondrial (PISD)
4. Transport: PE(18:3(9Z,12Z,15Z)/20:1(11Z)) [Endoplasmic Reticulum Membrane] => PE(18:3(9Z,12Z,15Z)/20:1(11Z)) [Mitochondrial Inner Membrane]
5. Ethanolamine + Adenosine triphosphate => Adenosine diphosphate + Hydrogen Ion + O-Phosphoethanolamine; catalysed by Choline kinase alpha (CHKA); EC 2.7.1.82
6. Cytidine triphosphate + O-Phosphoethanolamine => CDP-Ethanolamine + Pyrophosphate; catalysed by Ethanolamine-phosphate cytidylyltransferase (PCYT2); EC 2.7.7.14
7. CDP-Ethanolamine + DG(18:3(9Z,12Z,15Z)/20:1(11Z)/0:0) => Cytidine monophosphate + PE(18:3(9Z,12Z,15Z)/20:1(11Z)); catalysed by Ethanolaminephosphotransferase 1 (SELENOI)

Linked pathways
Phosphatidylcholine Biosynthesis via PC(18:3(9Z,12Z,15Z)/20:1(11Z))

Proteins
Phosphatidylserine decarboxylase proenzyme, mitochondrial (PISD, Q58DH2); Ethanolamine-phosphate cytidylyltransferase (PCYT2, Q5EA75); Choline kinase alpha (CHKA, F1MI39); Phosphatidylserine synthase 1 (PTDSS1, Q2KHY9); Ethanolaminephosphotransferase 1 (SELENOI, Q17QM4)

Metabolites
Adenosine diphosphate; Adenosine triphosphate; CDP-Ethanolamine; Carbon dioxide; Choline; Cytidine monophosphate; Cytidine triphosphate; DG(18:3(9Z,12Z,15Z)/20:1(11Z)/0:0); Ethanolamine; Hydrogen Ion; L-Serine; O-Phosphoethanolamine; PC(18:3(9Z,12Z,15Z)/20:1(11Z)); PE(18:3(9Z,12Z,15Z)/20:1(11Z)); PS(18:3(9Z,12Z,15Z)/20:1(11Z)); Pyrophosphate

Description
Phosphatidylethanolamines (PE) are a class of phospholipids that incorporate a phosphoric acid headgroup into a diacylglycerol backbone. They are the second most abundant phospholipid in eukaryotic cell membranes, and contrary to phosphatidylcholine, it is concentrated with phosphatidylserine in the cell membrane's inner leaflet. In the visualization, all enzymes that are dark green in colour are membrane-localized. The first pathway synthesizes phosphatidylethanolamine from ethanolamine via the Kennedy pathway. First, the cytosol-localized enzyme choline/ethanolamine kinase catalyzes the conversion of choline into phosphocholine. Second, choline-phosphate cytidylyltransferase, localized to the endoplasmic reticulum membrane, catalyzes the conversion of phosphocholine to CDP-choline. Last, choline/ethanolaminephosphotransferase catalyzes phosphatidylcholine biosynthesis from CDP-choline. It requires either magnesium or manganese ions as cofactors. Phosphatidylethanolamine is also synthesized from phosphatidylserine at the mitochondrial inner membrane by phosphatidylserine decarboxylase. Phosphatidylserine, itself, is synthesized using a base-exchange reaction with phosphatidylcholine. This reaction is catalyzed by phosphatidylserine synthase which is located in the endoplasmic reticulum membrane.